SRR9275297.asm1 (Gibbons-Lab/2021_microbiome_course_data): Nicotinate and nicotinamide metabolism
Organism: an organism or community that the file does not name
3 reactions and 2 genes.
The model file names no subsystems; reactions are grouped by the subsystem or pathway that their identifiers have in BiGG, VMH, KEGG or MetaCyc, so a group may be only a fragment of its pathway.

1. L-aspartate oxidase, EC 1.4.1.21
   L-Aspartate + NAD+ → 2 H+ + Iminoaspartate + NADH  (cytosol)
   Genes: k141_22_73
   Rhea 42440, 42441; KEGG R07410; MetaNetX MNXR96089

2. L-aspartate oxidase, EC 1.4.1.21
   L-Aspartate + NADP+ → 2 H+ + Iminoaspartate + NADPH  (cytosol)
   Genes: k141_22_73
   Rhea 42444, 42445; KEGG R07407; MetaNetX MNXR96090

3. NAPRTase (rev), EC 2.4.2.11
   H+ + Nicotinate + 5-Phospho-alpha-D-ribose 1-diphosphate ⇌ Nicotinate D-ribonucleotide + Diphosphate  (cytosol)
   Genes: k141_15_1
   Rhea 13393, 13394; MetaNetX MNXR101910

Genes: k141_22_73, k141_15_1